One subsystem of EMBL GEMs Neofamilia massiliensis SIT13, a genome-scale metabolic model of Neofamilia massiliensis SIT13: 85 reactions and 56 genes.
The model file names no subsystems; reactions are grouped by the subsystem or pathway that their identifiers have in BiGG, VMH, KEGG or MetaCyc, so a group may be only a fragment of its pathway.

reaction | equation | compartment | EC | gene rule | PMID
4-amino-2-methyl-5-phosphomethylpyrimidine synthetase | 5-amino-1-(5-phospho-D-ribosyl)imidazole + H2O + NAD+ → 4-Amino-2-methyl-5-phosphomethylpyrimidine + 2 Formate + 3 H+ + NADH | cytosol | - | WP_054251534.1 | -
Phosphomethylpyrimidine kinase | 4-Amino-2-methyl-5-phosphomethylpyrimidine + ATP → 2-Methyl-4-amino-5-hydroxymethylpyrimidine diphosphate + ADP | cytosol | 2.7.4.7 | WP_054251533.1 | -
Thiamine-phosphate diphosphorylase | 2-Methyl-4-amino-5-hydroxymethylpyrimidine diphosphate + 4-Methyl-5-(2-phosphoethyl)-thiazole + H+ → Diphosphate + Thiamin monophosphate | cytosol | 2.5.1.3 | WP_054251532.1 | -
Thiamine-phosphate kinase | ATP + Thiamin monophosphate → ADP + Thiamine diphosphate | cytosol | 2.7.4.16 | - | -
Biotin synthase | Dethiobiotin + 2 Sulfur ⇌ Biotin + Hydrogen sulfide | cytosol | 2.8.1.6 | WP_054252990.1 | -
Cyclic pyranopterin monophosphate synthase | GTP + H2O → Cyclic pyranopterin monophosphate + Diphosphate | cytosol | 4.1.99.18 | WP_054252708.1 and WP_054252709.1 | -
Molybdopterin synthase | Cyclic pyranopterin monophosphate + Cu2+ + 2 MoaD Protein with thiocarboxylate → 5 H+ + 2 MoaD Protein with carboxylate + Molybdopterin | cytosol | - | - | -
Molybdopterin synthase sulfurylase | ATP + H+ + MoaD Protein with carboxylate → MoaD Protein with bound AMP + Diphosphate | cytosol | - | - | -
MoaD sulfuration (nadh, assumed) | IscS with bound sulfur + MoaD Protein with bound AMP + NADH → AMP + IscS sulfur acceptor protein + MoaD Protein with thiocarboxylate + NAD+ | cytosol | - | - | -
ISC Cysteine desulfuration | L-Cysteine + IscS sulfur acceptor protein → L-Alanine + IscS with bound sulfur | cytosol | - | WP_054251559.1 | -
Alanine transaminase | L-Alanine + Pyridoxal 5'-phosphate → Pyridoxamine 5'-phosphate + Pyruvate | cytosol | - | WP_054252774.1 | -
Pyridoxamine 5'-phosphate oxidase | H2O + O2 + Pyridoxamine 5'-phosphate → Hydrogen peroxide + Ammonium + Pyridoxal 5'-phosphate | cytosol | 1.4.3.5 | - | -
D-alanine transaminase | D-Alanine + Pyridoxal 5'-phosphate → Pyridoxamine 5'-phosphate + Pyruvate | cytosol | - | WP_054252774.1 | -
1-deoxy-D-xylulose 5-phosphate synthase | Glyceraldehyde 3-phosphate + H+ + Pyruvate → CO2 + 1-deoxy-D-xylulose 5-phosphate | cytosol | 2.2.1.7 | - | -
1-deoxy-D-xylulose reductoisomerase | 1-deoxy-D-xylulose 5-phosphate + H+ + NADPH → 2-C-methyl-D-erythritol 4-phosphate + NADP+ | cytosol | 1.1.1.267 | - | -
2-C-methyl-D-erythritol 4-phosphate cytidylyltransferase | 2-C-methyl-D-erythritol 4-phosphate + CTP + H+ → 4-(cytidine 5'-diphospho)-2-C-methyl-D-erythritol + Diphosphate | cytosol | 2.7.7.60 | WP_054251822.1 | -
4-(cytidine 5'-diphospho)-2-C-methyl-D-erythritol kinase | 4-(cytidine 5'-diphospho)-2-C-methyl-D-erythritol + ATP → 2-phospho-4-(cytidine 5'-diphospho)-2-C-methyl-D-erythritol + ADP + H+ | cytosol | 2.7.1.148 | WP_054251824.1 | -
2-C-methyl-D-erythritol 2,4-cyclodiphosphate synthase | 2-phospho-4-(cytidine 5'-diphospho)-2-C-methyl-D-erythritol → 2-C-methyl-D-erythritol 2,4-cyclodiphosphate + CMP | cytosol | 4.6.1.12 | WP_054251821.1 | -
2C-methyl-D-erythritol 2,4 cyclodiphosphate dehydratase | 2-C-methyl-D-erythritol 2,4-cyclodiphosphate + NADH → 1-hydroxy-2-methyl-2-(E)-butenyl 4-diphosphate + H2O + NAD+ | cytosol | - | WP_054252089.1 | -
1-hydroxy-2-methyl-2-(E)-butenyl 4-diphosphate reductase (dmpp) | H+ + 1-hydroxy-2-methyl-2-(E)-butenyl 4-diphosphate + NADH → Dimethylallyl diphosphate + H2O + NAD+ | cytosol | 1.17.1.2 | WP_082380185.1 | -
Dimethylallyltranstransferase | Dimethylallyl diphosphate + Isopentenyl diphosphate → Geranyl diphosphate + Diphosphate | cytosol | 2.5.1.1 | WP_054252046.1 | -
Geranyltranstransferase | Geranyl diphosphate + Isopentenyl diphosphate → Farnesyl diphosphate + Diphosphate | cytosol | 2.5.1.10 | WP_054252046.1 | -
Octaprenyl pyrophosphate synthase | Farnesyl diphosphate + 5 Isopentenyl diphosphate → All-trans-Octaprenyl diphosphate + 5 Diphosphate | cytosol | 2.5.1.90 | - | -
1,4-dihydroxy-2-naphthoate octaprenyltransferase | 1,4-Dihydroxy-2-naphthoate + All-trans-Octaprenyl diphosphate → 2-Demethylmenaquinone 8 + CO2 + H+ + Diphosphate | cytosol | - | - | -
Undecaprenyl diphosphate synthase | Farnesyl diphosphate + 8 Isopentenyl diphosphate → 8 Diphosphate + Undecaprenyl diphosphate | cytosol | 2.5.1, 2.5.1.31, 2.5.1. | WP_075967887.1 | -
Isopentenyl-diphosphate D-isomerase | Isopentenyl diphosphate ⇌ Dimethylallyl diphosphate | cytosol | 5.3.3.2 | WP_054251794.1 | -
1-hydroxy-2-methyl-2-(E)-butenyl 4-diphosphate reductase (ipdp) | H+ + 1-hydroxy-2-methyl-2-(E)-butenyl 4-diphosphate + NADH → H2O + Isopentenyl diphosphate + NAD+ | cytosol | 1.17.1.2 | WP_082380185.1 | -
Pyridoxine 5'-phosphate synthase | 1-deoxy-D-xylulose 5-phosphate + NAD+ + O-Phospho-4-hydroxy-L-threonine → CO2 + H+ + 2 H2O + NADH + Pyridoxine 5'-phosphate + Phosphate | cytosol | - | - | -
Pyridoxine 5'-phosphate oxidase | O2 + Pyridoxine 5'-phosphate → Hydrogen peroxide + Pyridoxal 5'-phosphate | cytosol | 1.4.3.5 | - | -
Thiazole phosphate synthesis | ATP + L-Cysteine + 1-deoxy-D-xylulose 5-phosphate + L-Tyrosine → 4-Methyl-5-(2-phosphoethyl)-thiazole + L-Alanine + AMP + CO2 + H+ + H2O + Diphosphate + 4-Hydroxy-benzyl alcohol | cytosol | - | WP_054252989.1 or (WP_054251560.1 and WP_054252104.1) | -
ISC [2Fe-2S] regeneration | [2Fe-1S] desulfurated iron-sulfur cluster + IscS with bound sulfur + IscU scaffold protein → 4 H+ + IscS sulfur acceptor protein + IscU with bound [2Fe-2S] cluster | cytosol | - | WP_054251559.1 and WP_054251675.1 | -
ISC [2Fe-2S] Transfer | 4 H+ + IscU with bound [2Fe-2S] cluster → [2Fe-2S] iron-sulfur cluster + IscU scaffold protein | cytosol | - | WP_054251559.1 and WP_054251675.1 | -
Biotin synthase | [2Fe-2S] iron-sulfur cluster + S-Adenosyl-L-methionine + Dethiobiotin → [2Fe-1S] desulfurated iron-sulfur cluster + Biotin + 5'-Deoxyadenosine + H+ + L-Methionine | cytosol | - | - | -
5'-deoxyadenosine nuclosidase | 5'-Deoxyadenosine + H2O → 5'-deoxyribose + Adenine | cytosol | - | WP_054252868.1 | -
Molybdopterin adenylyltransferase | ATP + H+ + Molybdopterin → Adenylated molybdopterin + Diphosphate | cytosol | 2.7.7.75 | WP_054252705.1 | -
Bis-molybdenum cofactor synthase | Molybdenum cofactor + Adenylated molybdopterin → AMP + Bis-molybdenum cofactor + Cu2+ | cytosol | - | WP_054252710.1 | -
Bis-molybdopterin guanine dinucleotide synthase (single GDP) | Bis-molybdenum cofactor + GTP + H+ → Bis-molybdopterin mono-guanine dinucleotide + Diphosphate | cytosol | - | WP_054252842.1 | -
Bis-molybdopterin guanine dinucleotide synthase | Bis-molybdopterin mono-guanine dinucleotide + GTP + H+ → Bis-molybdopterin guanine dinucleotide + Diphosphate | cytosol | - | WP_054252842.1 | -
Molybdenum cofactor synthase | 2 H+ + Molybdate + Adenylated molybdopterin → AMP + Cu2+ + H2O + Molybdenum cofactor | cytosol | - | WP_054252710.1 | -
Erythrose 4-phosphate dehydrogenase | D-Erythrose 4-phosphate + H2O + NAD+ ⇌ 4-Phospho-D-erythronate + 2 H+ + NADH | cytosol | 1.2.1.72 | WP_054251914.1 | -
Erythronate 4-phosphate (4per) dehydrogenase | 4-Phospho-D-erythronate + NAD+ ⇌ H+ + NADH + 2-Oxo-3-hydroxy-4-phosphobutanoate | cytosol | 1.1.1.290 | WP_054251460.1 | -
O-Phospho-4-hydroxy-L-threonine:2-oxoglutarate aminotransferase | L-Glutamate + 2-Oxo-3-hydroxy-4-phosphobutanoate ⇌ 2-Oxoglutarate + O-Phospho-4-hydroxy-L-threonine | cytosol | 2.6.1.52 | - | -
FAD reductase | FAD + H+ + NADH → FADH2 + NAD+ | cytosol | 1.5.1.45 | WP_054251530.1 | -
GDP diphosphokinase | ATP + GDP → AMP + H+ + Guanosine 3',5'-bis(diphosphate) | cytosol | 2.7.6.5 | WP_082380171.1 | -
Guanosine-3',5'-bis(diphosphate) 3'-diphosphatase | H2O + Guanosine 3',5'-bis(diphosphate) → GDP + Diphosphate | cytosol | 3.1.7.2 | - | -
Glutathione oxidoreductase | Oxidized glutathione + H+ + NADPH ⇌ 2 Reduced glutathione + NADP+ | cytosol | 1.8.1.7 | - | -
Glutathione hydralase (periplasmic) | Reduced glutathione + H2O → Cys-Gly + L-Glutamate | periplasm | 3.4.19, 3.4.19.13 | WP_082380169.1 | -
GTP cyclohydrolase I | GTP + H2O → 2-Amino-4-hydroxy-6-(erythro-1,2,3-trihydroxypropyl)dihydropteridine triphosphate + Formate + H+ | cytosol | 3.5.4.16 | WP_054251499.1 | -
Dihydroneopterin triphosphate pyrophosphatase | 2-Amino-4-hydroxy-6-(erythro-1,2,3-trihydroxypropyl)dihydropteridine triphosphate + H2O → Dihydroneopterin monophosphate + H+ + Diphosphate | cytosol | 3.6.1.67 | WP_054251757.1 | -
Dihydroneopterin monophosphate dephosphorylase | Dihydroneopterin monophosphate + H2O → Dihydroneopterin + Phosphate | cytosol | 3.6.1.- | WP_054251375.1 or WP_054251685.1 or WP_054251757.1 | -
Dihydroneopterin aldolase reversible | Dihydroneopterin ⇌ 6-hydroxymethyl dihydropterin + Glycolaldehyde | cytosol | 4.1.2.25 | WP_054252041.1 | -
6-hydroxymethyl-dihydropterin pyrophosphokinase | 6-hydroxymethyl dihydropterin + ATP → 6-hydroxymethyl-dihydropterin pyrophosphate + AMP + H+ | cytosol | 2.7.6.3 | - | -
Dihydropteroate synthase | 4-Aminobenzoate + 6-hydroxymethyl-dihydropterin pyrophosphate → Dihydropteroate + Diphosphate | cytosol | 2.5.1.15 | - | -
Dihydrofolate synthase | ATP + Dihydropteroate + L-Glutamate → ADP + 7,8-Dihydrofolate + H+ + Phosphate | cytosol | 6.3.2.17 | WP_054251423.1 | -
Dihydrofolate reductase | 7,8-Dihydrofolate + H+ + NADPH ⇌ NADP+ + 5,6,7,8-Tetrahydrofolate | cytosol | 1.5.1.3 | WP_054252908.1 | -
GTP diphosphokinase | ATP + GTP → AMP + Guanosine 3'-diphosphate 5'-triphosphate + H+ | cytosol | 2.7.6.5 | WP_082380171.1 | -
Guanosine 3'-diphosphate 5'-triphosphate 3'-diphosphatase | Guanosine 3'-diphosphate 5'-triphosphate + H2O → GTP + Diphosphate | cytosol | 3.1.7.2 | - | -
Hydroxymethylpyrimidine kinase (ATP) | 4-Amino-5-hydroxymethyl-2-methylpyrimidine + ATP → 4-Amino-2-methyl-5-phosphomethylpyrimidine + ADP + H+ | cytosol | 2.7.1.49 | WP_054251533.1 | -
NAD diphosphatase | H2O + NAD+ → AMP + 2 H+ + NMN | cytosol | 3.6.1.9 | WP_054252078.1 | -
Nicotinamide-nucleotide adenylyltransferase | ATP + H+ + NMN → NAD+ + Diphosphate | cytosol | 2.7.7.18 | WP_054251982.1 | -
NAD kinase | ATP + NAD+ → ADP + H+ + NADP+ | cytosol | 2.7.1.23 | WP_054252534.1 | -
NADP phosphatase | H2O + NADP+ → NAD+ + Phosphate | cytosol | 3.1.3.- | - | -
NAD synthase (nh3) | ATP + Deamino-NAD+ + Ammonium → AMP + H+ + NAD+ + Diphosphate | cytosol | 6.3.1.5 | WP_054251881.1 | -
Nicotinamidase | H2O + Nicotinamide → Nicotinate + Ammonium | cytosol | 3.5.1.19 | WP_054252379.1 | -
Naphthoate synthase | O-Succinylbenzoyl-CoA → CoA + 1,4-Dihydroxy-2-naphthoate | cytosol | 4.1.3.36 | - | -
Pantothenate kinase | ATP + (R)-Pantothenate → D-4'-Phosphopantothenate + ADP + H+ | cytosol | 2.7.1.33 | WP_054252481.1 or WP_054252555.1 | -
Phosphopantothenate-cysteine ligase | D-4'-Phosphopantothenate + CTP + L-Cysteine → N-((R)-4-Phosphopantothenoyl)-L-cysteine + CMP + H+ + Diphosphate | cytosol | 6.3.2.5 | WP_054252553.1 | -
Phosphopantothenoylcysteine decarboxylase | N-((R)-4-Phosphopantothenoyl)-L-cysteine + H+ → CO2 + Pantetheine 4'-phosphate | cytosol | 4.1.1.36 | WP_054252553.1 | -
Pantetheine-phosphate adenylyltransferase | ATP + H+ + Pantetheine 4'-phosphate → Dephospho-CoA + Diphosphate | cytosol | 2.7.7.3 | WP_075967871.1 | -
Dephospho-CoA kinase | ATP + Dephospho-CoA → ADP + CoA + H+ | cytosol | 2.7.1.24 | WP_054252010.1 | -
Riboflavin kinase | ATP + Riboflavin → ADP + FMN + H+ | cytosol | 2.7.1.26 | WP_054252082.1 | -
FMN adenylyltransferase | ATP + FMN + H+ → FAD + Diphosphate | cytosol | 2.7.7.2 | WP_054252082.1 | -
Ribosylnicotinamide kinase | ATP + N Ribosylnicotinamide C11H15N2O5 → ADP + H+ + NMN | cytosol | 2.7.1.22 | - | -
Iron-sulfur cluster damage (peroxide, spontaneous) | 2 [4Fe-4S] iron-sulfur cluster + 2 H+ + Hydrogen peroxide → 2 [3Fe-4S] damaged iron-sulfur cluster + 2 Fe3+ + 2 H2O | cytosol | - | none (spontaneous) | -
Iron-sulfur cluster repair | [3Fe-4S] damaged iron-sulfur cluster + Fe2+ → [4Fe-4S] iron-sulfur cluster | cytosol | - | WP_054251379.1 | -
Glutamate-1-semialdehyde aminotransferase | L-Glutamate 1-semialdehyde ⇌ 5-Amino-4-oxopentanoate | cytosol | 5.4.3.8 | WP_075967897.1 | -
Porphobilinogen synthase | 2 5-Amino-4-oxopentanoate → H+ + 2 H2O + Porphobilinogen | cytosol | 4.2.1.24 | WP_054252437.1 | -
Hydroxymethylbilane synthase | H2O + 4 Porphobilinogen → Hydroxymethylbilane + 4 Ammonium | cytosol | 4.3.1.8 | WP_082380211.1 | -
Uroporphyrinogen-III synthase | Hydroxymethylbilane → H2O + Uroporphyrinogen III | cytosol | 4.2.1.75 | WP_054252438.1 | -
Uroporphyrinogen methyltransferase | 2 S-Adenosyl-L-methionine + Uroporphyrinogen III → 2 S-Adenosyl-L-homocysteine + Dihydrosirohydrochlorin + H+ | cytosol | 2.1.1.107 | WP_054252438.1 or WP_054252440.1 or WP_082380174.1 | -
Sirohydrochlorin dehydrogenase (NAD) | Dihydrosirohydrochlorin + NAD+ → H+ + NADH + Sirohydrochlorin | cytosol | 1.3.1.76 | WP_054252440.1 or WP_082380174.1 | -
Sirohydrochlorin ferrochelatase | Fe2+ + Sirohydrochlorin → 3 H+ + Siroheme | cytosol | 4.99.1.4 | WP_054252440.1 or WP_082380174.1 | -
SHCHD3 | Dihydrosirohydrochlorin + NAD+ → H+ + NADH + Sirohydrochlorin 2 | cytosol | - | WP_082380174.1 | -
Glutamyl-tRNA reductase | L-Glutamyl-tRNA(Glu) + H+ + NADPH → L-Glutamate 1-semialdehyde + NADP+ + TRNA (Glu) | cytosol | 1.2.1.70 | WP_054252441.1 | -
Glutamyl-tRNA synthetase | ATP + L-Glutamate + TRNA (Glu) → AMP + L-Glutamyl-tRNA(Glu) + Diphosphate | cytosol | 6.1.1.24 | WP_054251873.1 | -

Genes: WP_054252868.1, WP_054252774.1, WP_054251534.1, WP_054252710.1, WP_054252842.1, WP_054252990.1, WP_054251824.1, WP_054252708.1, WP_054252709.1, WP_054252908.1, WP_054251423.1, WP_054252041.1, WP_054252046.1, WP_082380185.1, WP_054251375.1, WP_054251685.1, WP_054251757.1, WP_054252010.1, WP_054251914.1, WP_054251530.1, WP_054251379.1, WP_054252082.1, WP_075967897.1, WP_082380171.1, WP_054252441.1, WP_054251873.1, WP_082380169.1, WP_054251499.1, WP_082380211.1, WP_054251533.1, WP_054251559.1, WP_054251675.1, WP_054251794.1, WP_054252089.1, WP_054251821.1, WP_054251822.1, WP_054252705.1, WP_054252078.1, WP_054252534.1, WP_054251881.1, WP_054251982.1, WP_054252379.1, WP_054251460.1, WP_054252481.1, WP_054252555.1, WP_054252437.1, WP_054252553.1, WP_075967871.1, WP_054252440.1, WP_082380174.1, WP_054252989.1, WP_054251560.1, WP_054252104.1, WP_054251532.1, WP_075967887.1, WP_054252438.1

Subsystem: Cofactor and Prosthetic Group Biosynthesis